Tryptophan metabolism in Acinetobacter calcoaceticus ANC 3680
Subsystem of AGORA2 Acinetobacter calcoaceticus ANC 3680, a genome-scale metabolic model of Acinetobacter calcoaceticus ANC 3680, version 2.01. It holds 17 reactions and 35 genes.

reaction | equation | compartment | EC | gene rule | PMID
5-Hydroxy-L-Tryptophan Decarboxy-Lyase | 5-hydroxy-L-tryptophan + proton => Carbon dioxide + Serotonin | cytosol | 4.1.1.28 | WP_003654312.1 or F937_RS04700 | -
5-Hydroxykynurenamine Decarboxy-Lyase | 5-hydroxykynurenine + proton => 5-Hydroxykynurenamine + Carbon dioxide | cytosol | 4.1.1.28 | WP_003654312.1 or F937_RS04700 | -
Acetyl Coenzyme A C-Acetyltransferase | 2 Acetyl-CoA <=> Acetoacetyl-CoA + Coenzyme A | cytosol | 2.3.1.9 | (F937_RS13085 or F937_RS00445 or F937_RS00490 or F937_RS02950 or F937_RS10450) or (F937_RS02950 or F937_RS10450 or DY143_RS13620 or F937_RS00445 or WP_003651130.1 or F937_RS00490 or F937_RS13085 or F937_RS11310 or F937_RS11505 or F937_RS14880) | -
anthranilate synthase | chorismate + L-glutamine => anthranilate + L-glutamate + proton + Pyruvate | cytosol | 4.1.3.27 | 1217653.3.1654_2.peg or 1217653.3.602_1.peg | -
anthranilate phosphoribosyltransferase | anthranilate + 5-Phospho-alpha-D-ribose 1-diphosphate => Diphosphate + N-(5-Phospho-D-ribosyl)anthranilate | cytosol | 2.4.2.18 | 1217653.3.1653_5.peg | -
phosphoribosylanthranilate isomerase | N-(5-Phospho-D-ribosyl)anthranilate <=> 1-(2-Carboxyphenylamino)-1-deoxy-D-ribulose 5-phosphate | cytosol | 5.3.1.24 | 1217653.3.61_6.peg | -
indole-3-glycerol-phosphate synthase | 1-(2-Carboxyphenylamino)-1-deoxy-D-ribulose 5-phosphate + proton => C-(3-Indolyl)-glycerol 3-phosphate + Carbon dioxide + Water | cytosol | 4.1.1.48 | 1217653.3.1652_9.peg | -
tryptophan synthase (indoleglycerol phosphate) | C-(3-Indolyl)-glycerol 3-phosphate + L-serine => Glyceraldehyde 3-phosphate + Water + L-tryptophan | cytosol | 4.2.1.20 | 1217653.3.62_11.peg or 1217653.3.67_10.peg | -
(1S,2R)-1-C-(indol-3-yl)glycerol 3-phosphate | C-(3-Indolyl)-glycerol 3-phosphate <=> Glyceraldehyde 3-phosphate + Indole | cytosol | 4.2.1.20 | (F937_RS00360 and F937_RS00335) or F937_RS17905 | -
tryptophan synthase (indole) | Indole + L-serine => Water + L-tryptophan | cytosol | 4.2.1.122, 4.2.1.20 | (F937_RS00360 and F937_RS00335) or F937_RS17905 | -
L-Tryptophan Decarboxy-Lyase | proton + L-tryptophan => Carbon dioxide + Tryptamine | cytosol | 4.1.1.28 | WP_003654312.1 or F937_RS04700 | -
anthranilate synthase 2 | chorismate + Ammonium => anthranilate + Water + proton + Pyruvate | cytosol | 4.1.3.27 | (F937_RS08475 and F937_RS03105) or (F937_RS04040 or prpB) | -
5-(2-Formylethyl)-4,6-dihydroxypicolinate: NADP+ Oxidoreductase | 5-(beta-Formylethyl)-4,6-dihydroxypicolinate + Water + Nicotinamide adenine dinucleotide phosphate <=> 5-(beta-Carboxyethyl)-4,6-dihydroxypicolinate + 2 proton + Nicotinamide adenine dinucleotide phosphate - reduced | cytosol | - | asd or F937_RS02320 | -
5-(2-Formylethyl)-4,6-dihydroxypicolinate: NAD+ Oxidoreductase | 5-(beta-Formylethyl)-4,6-dihydroxypicolinate + Water + Nicotinamide adenine dinucleotide <=> 5-(beta-Carboxyethyl)-4,6-dihydroxypicolinate + 2 proton + Nicotinamide adenine dinucleotide - reduced | cytosol | - | F937_RS02320 or asd | -
N-Formyl-L-Kynurenine Amidohydrolase | N-formyl-L-kynurenine + Water => L-kynurenine + Formate + proton | cytosol | 3.5.1.9 | F937_RS10940 | -
3-Hydroxy-L-Kynurenine Hydrolase | Water + 3-hydroxy-L-kynurenine => 3-hydroxyanthranilate + L-alanine | cytosol | 3.7.1.3 | WP_005040017.1 or F937_RS10930 | -
Catalase | 2 3-hydroxyanthranilate + 4 O2 => Cinnavalininate + 2 Hydrogen peroxide + 4 proton + 2 superoxide | cytosol | 1.11.1.6 | F937_RS02425 or F937_RS14705 or F937_RS12760 or F937_RS15010 | -